Cardiolipin Biosynthesis CL(a-13:0/18:2(9Z,11Z)/i-14:0/i-15:0) (SMP0043474, PW044378)

Organism: Homo sapiens
Category: Disease

Reactions and transport:
1. NADH + Dihydroxyacetone phosphate + Hydrogen Ion => NAD + Glycerol 3-phosphate; catalyst: Glycerol-3-phosphate dehydrogenase [NAD(+)], cytoplasmic (GPD1)
2. Anteisotridecanoyl-CoA + Glycerol 3-phosphate => Coenzyme A + LPA(a-13:0/0:0); catalyst: Glycerol-3-phosphate acyltransferase 1, mitochondrial (GPAM)
3. LPA(a-13:0/0:0) + (9Z,11Z)-Octadecadienoyl-CoA => Coenzyme A + PA(a-13:0/18:2(9Z,11Z)); catalyst: 1-acyl-sn-glycerol-3-phosphate acyltransferase epsilon (AGPAT5)
4. Cytidine triphosphate + PA(a-13:0/18:2(9Z,11Z)) => CDP-DG(a-13:0/18:2(9Z,11Z)) + Pyrophosphate; catalyst: Phosphatidate cytidylyltransferase 2 (CDS2); EC 2.7.7.41
5. CDP-DG(a-13:0/18:2(9Z,11Z)) + Glycerol 3-phosphate => Cytidine monophosphate + PGP(a-13:0/18:2(9Z,11Z)); catalyst: CDP-diacylglycerol--glycerol-3-phosphate 3-phosphatidyltransferase, mitochondrial (PGS1); EC 2.7.8.5
6. Water + PGP(a-13:0/18:2(9Z,11Z)) => PG(a-13:0/18:2(9Z,11Z)) + Phosphate; catalyst: Phosphatidylglycerophosphatase and protein-tyrosine phosphatase 1 (PTPMT1)
7. PG(a-13:0/18:2(9Z,11Z)) + CDP-DG(i-14:0/i-15:0) => Cytidine monophosphate + CL(a-13:0/18:2(9Z,11Z)/i-14:0/i-15:0); catalyst: Cardiolipin synthase (CRLS1)

Linked pathways:
Glycolysis via Dihydroxyacetone phosphate

Proteins:
Phosphatidate cytidylyltransferase 2 (CDS2, O95674); Cardiolipin synthase (CRLS1, Q9UJA2); CDP-diacylglycerol--glycerol-3-phosphate 3-phosphatidyltransferase, mitochondrial (PGS1, Q32NB8); Glycerol-3-phosphate acyltransferase 1, mitochondrial (GPAM, Q9HCL2); Glycerol-3-phosphate dehydrogenase [NAD(+)], cytoplasmic (GPD1, P21695); Phosphatidylglycerophosphatase and protein-tyrosine phosphatase 1 (PTPMT1, Q8WUK0); 1-acyl-sn-glycerol-3-phosphate acyltransferase epsilon (AGPAT5, Q9NUQ2)

Metabolites:
(9Z,11Z)-Octadecadienoyl-CoA; Anteisotridecanoyl-CoA; CDP-DG(a-13:0/18:2(9Z,11Z)); CDP-DG(i-14:0/i-15:0); CL(a-13:0/18:2(9Z,11Z)/i-14:0/i-15:0); Coenzyme A; Cytidine monophosphate; Cytidine triphosphate; Dihydroxyacetone phosphate; Glycerol 3-phosphate; Hydrogen Ion; LPA(a-13:0/0:0); NAD; NADH; PA(a-13:0/18:2(9Z,11Z)); PG(a-13:0/18:2(9Z,11Z)); PGP(a-13:0/18:2(9Z,11Z)); Phosphate; Pyrophosphate; Water

Description:
Cardiolipin (CL) is an important component of the inner mitochondrial membrane where it constitutes about 20% of the total lipid composition. It is essential for the optimal function of numerous enzymes that are involved in mitochondrial energy metabolism. (Wikipedia) Cardiolipin biosynthesis occurs mainly in the mitochondria, but there also exists an alternative synthesis route for CDP-diacylglycerol that takes place in the endoplasmic reticulum. This second route may supplement this pathway. All membrane-localized enzymes are coloured dark green in the image. First, dihydroxyacetone phosphate (or glycerone phosphate) from glycolysis is used by the cytosolic enzyme glycerol-3-phosphate dehydrogenase [NAD(+)] to synthesize sn-glycerol 3-phosphate. Second, the mitochondrial outer membrane enzyme glycerol-3-phosphate acyltransferase esterifies an acyl-group to the sn-1 position of sn-glycerol 3-phosphate to form 1-acyl-sn-glycerol 3-phosphate (lysophosphatidic acid or LPA). Third, the enzyme 1-acyl-sn-glycerol-3-phosphate acyltransferase converts LPA into phosphatidic acid (PA or 1,2-diacyl-sn-glycerol 3-phosphate) by esterifying an acyl-group to the sn-2 position of the glycerol backbone. PA is then transferred to the inner mitochondrial membrane to continue cardiolipin synthesis. Fourth, magnesium-dependent phosphatidate cytidylyltransferase catalyzes the conversion of PA into CDP-diacylglycerol. Fifth, CDP-diacylglycerol--glycerol-3-phosphate 3-phosphatidyltransferase synthesizes phosphatidylglycerophosphate (PGP). Sixth, phosphatidylglycerophosphatase and protein-tyrosine phosphatase dephosphorylates PGP to form phosphatidylglycerol (PG). Last, cardiolipin synthase catalyzes the synthesis of cardiolipin by transferring a phosphatidyl group from a second CDP-diacylglycerol to PG. It requires a divalent metal cation cofactor. Newly synthesized cardiolipins undergo remodeling, a process carried out by the enzyme tafazzin. A mutated tafazzin gene disrupts this post-synthetic remodeling and causes Barth syndrome (BTHS), an X-linked human disease (PMID: 16973164). BTHS patients seem to lack acyl specificity and consequently, many potential cardiolipin species can exist (PMID: 16226238).

References:
PMID 16678169, PMID 21173190, PMID 22409430, PMID 18238778, PMID 16460752, PMID 24549054, PMID 7772607, PMID 14702039, PMID 17974005